A KEGG organism pathway
Organism: Salmonella enterica subsp. enterica serovar Typhi CT18 (Prokaryotes > Bacteria > Enterobacteria > Salmonella)
Genes are placed on KEGG's reference pathway by orthology. The organism may not use every step.

[Reaction sequence 1]
Step 1: D-Glucose 1-phosphate <=> CDP-glucose. CTP + D-Glucose 1-phosphate <=> Diphosphate + CDP-glucose (R00956, EC 2.7.7.33). Catalysed by glucose-1-phosphate cytidylyltransferase: rfbF (STY2302).
Step 2: CDP-glucose => CDP-4-dehydro-6-deoxy-D-glucose. CDP-glucose <=> CDP-4-dehydro-6-deoxy-D-glucose + H2O (R02426, EC 4.2.1.45). Catalysed by CDP-glucose 4,6-dehydratase: rfbG (STY2301).
Step 3: CDP-4-dehydro-6-deoxy-D-glucose => CDP-4-dehydro-3,6-dideoxy-D-glucose. CDP-4-dehydro-3,6-dideoxy-D-glucose + NAD+ + H2O <=> CDP-4-dehydro-6-deoxy-D-glucose + NADH + H+ (R03391, EC 1.17.1.1). Catalysed by CDP-4-dehydro-6-deoxyglucose reductase, E3: rfbI (STY2303); CDP-4-dehydro-6-deoxyglucose reductase, E1: rfbH (STY2300). Alternatively: CDP-4-dehydro-3,6-dideoxy-D-glucose + NADP+ + H2O <=> CDP-4-dehydro-6-deoxy-D-glucose + NADPH + H+ (R03392, EC 1.17.1.1). Catalysed by CDP-4-dehydro-6-deoxyglucose reductase, E3: rfbI; CDP-4-dehydro-6-deoxyglucose reductase, E1: rfbH.
Step 4: CDP-4-dehydro-3,6-dideoxy-D-glucose => CDP-3,6-dideoxy-D-glucose. CDP-3,6-dideoxy-D-glucose + NADP+ <=> CDP-4-dehydro-3,6-dideoxy-D-glucose + NADPH + H+ (R04265, EC 1.1.1.342). Catalysed by CDP-paratose synthetase: rfbS (STY2299).
Step 5: CDP-3,6-dideoxy-D-glucose <=> CDP-3,6-dideoxy-D-mannose (R04266, EC 5.1.3.10). Catalysed by CDP-paratose 2-epimerase: rfbE (STY2298).

[Reaction sequence 2]
Step 1: D-Glucose 1-phosphate => dTDP-glucose. dTTP + D-Glucose 1-phosphate <=> Diphosphate + dTDP-glucose (R02328, EC 2.7.7.24). Catalysed by glucose-1-phosphate thymidylyltransferase: rfbA (STY2305), rffH (STY3632).
Step 2: dTDP-glucose => dTDP-4-oxo-6-deoxy-D-glucose. dTDP-glucose <=> dTDP-4-oxo-6-deoxy-D-glucose + H2O (R06513, EC 4.2.1.46). Catalysed by dTDP-glucose 4,6-dehydratase: rfbB (STY2307), rffG (STY3633).
Step 3: dTDP-4-oxo-6-deoxy-D-glucose <=> dTDP-4-dehydro-beta-L-rhamnose (R06514, EC 5.1.3.13). Catalysed by dTDP-4-dehydrorhamnose 3,5-epimerase: rfbC (STY2304).
Step 4: dTDP-4-dehydro-beta-L-rhamnose => dTDP-L-rhamnose. dTDP-L-rhamnose + NADP+ <=> dTDP-4-dehydro-beta-L-rhamnose + NADPH + H+ (R02777, EC 1.1.1.133). Catalysed by dTDP-4-dehydrorhamnose reductase: rfbD (STY2306).

[Reaction sequence 3]
Step 1: D-Glucose 1-phosphate => dTDP-glucose. Reaction R02328 (rfbA, rffH), as in step 1 of reaction sequence 2.
Step 2: dTDP-glucose => dTDP-4-oxo-6-deoxy-D-glucose. Reaction R06513 (rfbB, rffG), as in step 2 of reaction sequence 2.
Step 3: dTDP-4-oxo-6-deoxy-D-glucose => dTDP-4-amino-4,6-dideoxy-D-galactose. dTDP-4-amino-4,6-dideoxy-D-galactose + 2-Oxoglutarate <=> dTDP-4-oxo-6-deoxy-D-glucose + L-Glutamate (R04438, EC 2.6.1.59). Catalysed by dTDP-4-amino-4,6-dideoxygalactose transaminase: rffA (STY3630).
Step 4: dTDP-4-amino-4,6-dideoxy-D-galactose => dTDP-4-acetamido-4,6-dideoxy-alpha-D-galactose. Acetyl-CoA + dTDP-4-amino-4,6-dideoxy-D-galactose <=> CoA + dTDP-4-acetamido-4,6-dideoxy-alpha-D-galactose (R10142, EC 2.3.1.210). Catalysed by dTDP-4-amino-4,6-dideoxy-D-galactose acyltransferase: rffC (STY3631).

[Reaction sequence 4]
Step 1: GDP-mannose => GDP-4-dehydro-6-deoxy-D-mannose. GDP-mannose <=> GDP-4-dehydro-6-deoxy-D-mannose + H2O (R00888, EC 4.2.1.47). Catalysed by GDPmannose 4,6-dehydratase: gmd (STY2321).
Step 2: GDP-4-dehydro-6-deoxy-D-mannose => GDP-L-fucose. GDP-L-fucose + NADP+ <=> GDP-4-dehydro-6-deoxy-D-mannose + NADPH + H+ (R05692, EC 1.1.1.271). Catalysed by GDP-L-fucose synthase: fcl (STY2320).

[Reaction sequence 5 (genes listed for only part of it)]
Step 1: UDP-N-acetyl-alpha-D-glucosamine => UDP-N-acetyl-2-amino-2-deoxy-D-glucuronate. UDP-N-acetyl-alpha-D-glucosamine + 2 NAD+ + H2O <=> UDP-N-acetyl-2-amino-2-deoxy-D-glucuronate + 2 NADH + 2 H+ (R00421, EC 1.1.1.136). Catalysed by UDP-N-acetylglucosamine 6-dehydrogenase: tviB (STY4661).
Step 2: UDP-N-acetyl-2-amino-2-deoxy-D-glucuronate <=> UDP-N-acetyl-D-galactosaminuronic acid (R08706, EC 5.1.3.45). Catalysed by UDP-N-acetyl-alpha-D-glucosaminouronate 4-epimerase: tviC (STY4660).
Step 3: From the substrate of step 1: UDP-N-acetyl-alpha-D-glucosamine => UDP-N-acetyl-D-galactosamine. Reaction R00418. No gene is listed for this step.
Step 4: UDP-N-acetyl-D-galactosamine => UDP-N-acetyl-D-galactosaminuronic acid. Reaction R06894. No gene is listed for this step.

[Reaction sequence 6]
Step 1: UDP-N-acetyl-alpha-D-glucosamine <=> UDP-N-acetyl-D-mannosamine (R00420, EC 5.1.3.14). Catalysed by UDP-N-acetylglucosamine 2-epimerase (non-hydrolysing): wecB (STY3635).
Step 2: UDP-N-acetyl-D-mannosamine => UDP-N-acetyl-D-mannosaminouronate. UDP-N-acetyl-D-mannosamine + 2 NAD+ + H2O <=> UDP-N-acetyl-D-mannosaminouronate + 2 NADH + 2 H+ (R03317, EC 1.1.1.336). Catalysed by UDP-N-acetyl-D-mannosaminuronic acid dehydrogenase: rffD (STY3634).

[Further reactions]
  UDP-glucose => UDP-glucuronate. UDP-glucose + H2O + 2 NAD+ <=> UDP-glucuronate + 2 NADH + 2 H+ (R00286, EC 1.1.1.22). Catalysed by UDPglucose 6-dehydrogenase: ugd (STY2289).
  D-Mannose 1-phosphate <=> GDP-mannose. GTP + D-Mannose 1-phosphate <=> Diphosphate + GDP-mannose (R00885, EC 2.7.7.13). Catalysed by mannose-1-phosphate guanylyltransferase: cpsB2 (STY2293), manC (STY2317).
  D-Glucose 1-phosphate <=> UDP-glucose. UTP + D-Glucose 1-phosphate <=> Diphosphate + UDP-glucose (R00289, EC 2.7.7.9). Catalysed by UTP--glucose-1-phosphate uridylyltransferase: galF (STY2308), galU (STY1298).
  N-Acetyl-alpha-D-glucosamine 1-phosphate => UDP-N-acetyl-alpha-D-glucosamine. UTP + N-Acetyl-alpha-D-glucosamine 1-phosphate <=> Diphosphate + UDP-N-acetyl-alpha-D-glucosamine (R00416, EC 2.7.7.23). Catalysed by bifunctional UDP-N-acetylglucosamine pyrophosphorylase / glucosamine-1-phosphate N-acetyltransferase: glmU (STY3916).

[Other genes on the map]
  galE (STY0809): UDP-glucose 4-epimerase [K01784; EC 5.1.3.2]
  manA (STY1655): mannose-6-phosphate isomerase [K01809; EC 5.3.1.8]
  rfbK (STY2292): phosphomannomutase [K01840; EC 5.4.2.8]
  manB (STY2316): phosphomannomutase [K01840; EC 5.4.2.8]

[Compounds on the reference map, across all species]
UDP-glucose; UDP-N-acetyl-alpha-D-glucosamine; UDP-alpha-D-galactose; D-Fructose 6-phosphate; GDP-mannose; D-Glucose 1-phosphate; CMP-N-acetylneuraminate; UDP-glucuronate; UDP-N-acetyl-D-galactosamine; N-Acetylneuraminate; D-Mannose 6-phosphate; GDP-L-fucose; CDP-glucose; UDP-D-galacturonate; D-Mannose 1-phosphate; N-Acetyl-D-mannosamine; dTDP-4-dehydro-beta-L-rhamnose; dTDP-glucose; UDP-N-acetyl-D-mannosamine; CDP-4-dehydro-6-deoxy-D-glucose; GDP-4-dehydro-6-deoxy-D-mannose; CDP-abequose; UDP-L-iduronate; GDP-6-deoxy-D-talose; GDP-6-deoxy-D-mannose; dTDP-6-deoxy-beta-L-talose; dTDP-L-rhamnose; CDP-3,6-dideoxy-D-glucose; CDP-3,6-dideoxy-D-mannose; UDP-alpha-D-galactofuranose; dTDP-4-amino-4,6-dideoxy-D-glucose; CDP-4-dehydro-3,6-dideoxy-D-glucose; dTDP-4-amino-4,6-dideoxy-D-galactose; N-Acetyl-alpha-D-glucosamine 1-phosphate; UDP-N-acetyl-2-amino-2-deoxy-D-glucuronate; UDP-2-acetamido-4-dehydro-2,6-dideoxyglucose; UDP-2-acetamido-4-amino-2,4,6-trideoxy-alpha-D-glucose; dTDP-4-acetamido-4,6-dideoxy-D-glucose; UDP-N-acetyl-D-mannosaminouronate; dTDP-D-fucose; dTDP-4-oxo-6-deoxy-D-glucose; dTDP-3-oxo-6-deoxy-D-glucose; dTDP-3-amino-3,6-dideoxy-D-glucose; UDP-N-acetyl-D-galactosaminuronic acid; CDP-4-dehydro-3,6-dideoxy-D-glucose epimer; CDP-ascarylose; UDP-2,3-diacetamido-2,3-dideoxy-alpha-D-glucuronate; UDP-2,3-diacetamido-2,3-dideoxy-alpha-D-mannuronate; UDP-2-acetamido-2,6-dideoxy-beta-L-arabino-hexos-4-ulose; dTDP-3-amino-3,6-dideoxy-alpha-D-galactopyranose; dTDP-3-dehydro-6-deoxy-alpha-D-galactopyranose; UDP-4-amino-4,6-dideoxy-N-acetyl-beta-L-altrosamine; UDP-2,4-bis(acetamido)-2,4,6-trideoxy-beta-L-altropyranose; 2,4-Bis(acetamido)-2,4,6-trideoxy-beta-L-altropyranose; Pseudaminic acid; CMP-pseudaminic acid; dTDP-3-acetamido-3,6-dideoxy-alpha-D-galactopyranose; UDP-2-acetamido-3-amino-2,3-dideoxy-alpha-D-glucuronate; UDP-2-acetamido-2-deoxy-alpha-D-ribo-hex-3-uluronate; dTDP-4-acetamido-4,6-dideoxy-alpha-D-galactose; GDP-4-dehydro-3,6-dideoxy-alpha-D-mannose; GDP-beta-L-colitose; GDP-4-amino-4,6-dideoxy-alpha-D-mannose; GDP-4-acetamido-4,6-dideoxy-alpha-D-mannose; dTDP-alpha-D-fucofuranose; UDP-2-acetamido-2,6-dideoxy-beta-L-talose; UDP-2-acetamido-2,6-dideoxy-beta-L-lyxo-4-hexulose; UDP-N-acetyl-beta-L-fucosamine; UDP-2-acetamido-2-deoxy-alpha-D-galacturonamide; UDP-2,3-dideoxy-2-acetamido-3-acetamidino-alpha-D-mannuronic acid; UDP-2-acetamido-4-(D-alanylamino)-2,4,6-trideoxy-alpha-D-glucopyranose; UDP-2-acetamido-4-(D-alanylamino)-2,4,6-trideoxy-alpha-D-mannopyranose; 2-Acetamido-4-(D-alanylamino)-2,4,6-trideoxy-D-mannopyranose; 5-N-Acetyl-7-N-(D-alanyl)-legionaminic acid; CMP-5-N-acetyl-7-N-(D-alanyl)-legionaminic acid; UDP-2,4-diacetamido-2,4,6-trideoxy-beta-L-idose; UDP-2,4-diacetamido-2,4,6-trideoxy-beta-L-gulose; 2,4-Diacetamido-2,4,6-trideoxy-beta-L-gulose; 5,7-Diacetamido-3,5,7,9-tetradeoxy-L-glycero-D-galacto-non-2-ulosonic acid; CMP-5,7-diacetamido-3,5,7,9-tetradeoxy-L-glycero-D-galacto-non-2-ulosonic acid; dTDP-3-acetamido-3,6-dideoxy-alpha-D-glucose; UDP-2-acetamido-2,6-dideoxy-beta-L-mannose; UDP-2-acetamido-2,6-dideoxy-beta-L-glucose; UDP-2-acetamido-2,6-dideoxy-alpha-D-galactose; UDP-2-acetamido-2,6-dideoxy-alpha-D-glucose; UDP-2,6-dideoxy-2-acetamidino-beta-L-galactose; UDP-4-amino-4,6-dideoxy-N-acetyl-beta-L-idosamine; GDP-N-formyl-alpha-D-perosamine; UDP-2-acetamido-4-amino-2,4,6-trideoxy-D-galactose; UDP-2-acetamido-2-deoxy-L-altruronic acid

The pathway described above: O-Antigen nucleotide sugar biosynthesis - Salmonella enterica subsp. enterica serovar Typhi CT18
KEGG pathway sty00541
Class: Metabolism > Glycan biosynthesis and metabolism

The O-antigen is a repetitive glycan polymer with a repeat unit of two to six sugar residues, and comprises the outermost and immunogenic domain of the lipopolysaccharide (map00540). Most of the sugar residues are derived from nucleotide sugars and the genes for their biosynthesis seem to be well conserved among Gram-negative bacterial species. They include UDP-sugars synthesized from Glc-1P via UDP-Glc or from GlcNAc-1P via UDP-GlcNAc, GDP-sugars synthesized from Fru-6P via GDP-Man, and dTDP-sugars and CDP-sugars synthesized from Glc-1P via dTDP-Glc and CDP-Glc, respectively. CMP-sugars are also synthesized from UDP-GlcNAc. The O-antigen nucleotide sugar biosynthesis genes often form gene clusters with glycosyltransferase genes and other processing genes such as for translocation and polymerization.

[Modules complete in this genome]
  CMP-KDO biosynthesis, ribulose-5P => CMP-KDO (M00063)
  ADP-LDmanHep biosynthesis, sedoheptulose-7P => ADP-LDmanHep (M00064)
  Und-P-alpha-L-Ara4N biosynthesis, UDP-Glc => UDP-L-Ara4FN => Und-P-alpha-L-Ara4N (M00761)
  dTDP-L-Rha biosynthesis, Glc-1P => dTDP-L-Rha (M00793)
  GDP-L-Fuc biosynthesis, GDP-Man => GDP-L-Fuc (M01016)
  CDP-Tyv biosynthesis, Glc-1P => CDP-Par => CDP-Tyv (M01029)
  UDP-GalNAcA biosynthesis, UDP-GlcNAc => UDP-GalNAcA (M01036)
  UDP-ManNAcA biosynthesis, UDP-GlcNAc => UDP-ManNAcA (M01014)
  dTDP-D-Fuc4NAc biosynthesis, Glc-1P => dTDP-D-Fuc4NAc (M01025)

[Related pathways]
  Amino sugar and nucleotide sugar metabolism
